Geraniol degradation in Bombilactobacillus mellis
Subsystem of Lactobacillus mellis strain Hon2 (Tjmoutinho/Lactobacillus), a genome-scale metabolic model of Bombilactobacillus mellis. It holds 4 reactions and 2 genes.
The model file names no subsystems; reactions are grouped by the subsystem or pathway that their identifiers have in BiGG, VMH, KEGG or MetaCyc, so a group may be only a fragment of its pathway.

1. rxn07875, EC 1.2.1.-, 1.2.1.86
   H2O + NAD + Geranial <-> NADH + 2 H+ + Geranic acid  (cytosol)
   Genes: 1218508_._4_._peg_._1077

2. rxn07876, EC 1.2.1.-
   H2O + NAD + (R)-(+)-Citronellal <-> NADH + 2 H+ + Citronellate  (cytosol)
   Genes: 1218508_._4_._peg_._1077

3. rxn07885, EC 1.2.1.-
   H2O + NAD + (S)-(-)-Citronellal <-> NADH + 2 H+ + Citronellate  (cytosol)
   Genes: 1218508_._4_._peg_._1077

4. 3-hydroxy-5-methylhex-4-enoyl-CoA:NAD+ oxidoreductase, EC 1.1.1.35
   NAD + 3-Hydroxy-5-methylhex-4-enoyl-CoA <-> NADH + H+ + 5-Methyl-3-oxo-4-hexenoyl-CoA  (cytosol)
   Genes: 1218508_._4_._peg_._153